One subsystem of Alcanivorax-pacificus (paromita98/RECONSTRUCTION-OF-GENOME-SCALE-METABOLIC-MODEL), a genome-scale metabolic model of Isoalcanivorax pacificus: 3 reactions and 3 genes.

- H+ + L-Arginine => CO2 + Agmatine in the cytosol. L-arginine carboxy-lyase (agmatine-forming) (EC 4.1.1.19), encoded by NZ_CP004387_1_3788072_3786183.
- H2O + Agmatine => NH3 + N-Carbamoylputrescine in the cytosol. Agmatine iminohydrolase (EC 3.5.3.12), no gene assigned.
- H2O + 2 H+ + N-Carbamoylputrescine => CO2 + NH3 + Putrescine in the cytosol. N-Carbamoylputrescine amidohydrolase (EC 3.5.1.53), encoded by NZ_CP004387_1_2227685_2228569 or NZ_CP004387_1_2758695_2760230.

Subsystem: L-arginine degradation IV (arginine decarboxylase/agmatine deiminase pathway)